Valine, leucine and isoleucine biosynthesis - Cellulomonas sp. PSBB021
KEGG pathway cez00290
Organism: Cellulomonas sp. PSBB021 (Prokaryotes > Bacteria > Actinomycetota > Cellulomonas)
Projected from a reference pathway through KEGG orthologs, so not all of it need apply to this organism.
Class: Metabolism > Amino acid metabolism

Valine/isoleucine biosynthesis, pyruvate => valine / 2-oxobutanoate => isoleucine (module M00019, complete in this genome)
Step 1: Pyruvate => (S)-2-Acetolactate. (S)-2-Acetolactate + CO2 <=> 2 Pyruvate (R00226, EC 2.2.1.6). Catalysed by acetolactate synthase I/II/III large subunit: CBP52_01305; acetolactate synthase I/III small subunit: CBP52_01310.
Step 2: (S)-2-Acetolactate <=> 3-Hydroxy-3-methyl-2-oxobutanoic acid (R05071, EC 1.1.1.86). Catalysed by ketol-acid reductoisomerase: CBP52_01315.
Step 3: 3-Hydroxy-3-methyl-2-oxobutanoic acid <=> (R)-2,3-Dihydroxy-3-methylbutanoate. (R)-2,3-Dihydroxy-3-methylbutanoate + NADP+ <=> 3-Hydroxy-3-methyl-2-oxobutanoic acid + NADPH + H+ (R04440, EC 1.1.1.86). Catalysed by ketol-acid reductoisomerase: CBP52_01315.
  Alternative to steps 2-3: (S)-2-Acetolactate => (R)-2,3-Dihydroxy-3-methylbutanoate. (R)-2,3-Dihydroxy-3-methylbutanoate + NADP+ <=> (S)-2-Acetolactate + NADPH + H+ (R04439, EC 1.1.1.86). Catalysed by ketol-acid reductoisomerase: CBP52_01315.
Step 4: (R)-2,3-Dihydroxy-3-methylbutanoate => 3-Methyl-2-oxobutanoic acid. (R)-2,3-Dihydroxy-3-methylbutanoate <=> 3-Methyl-2-oxobutanoic acid + H2O (R04441, EC 4.2.1.9). Catalysed by dihydroxy-acid dehydratase: CBP52_01250, CBP52_01270.
Step 5: 3-Methyl-2-oxobutanoic acid => L-Valine. L-Valine + 2-Oxoglutarate <=> 3-Methyl-2-oxobutanoic acid + L-Glutamate (R01214, EC 2.6.1.42). Catalysed by branched-chain amino acid aminotransferase: CBP52_05340.
Step 6: New starting compound: 2-Oxobutanoate => (S)-2-Aceto-2-hydroxybutanoate. Pyruvate + 2-Oxobutanoate <=> (S)-2-Aceto-2-hydroxybutanoate + CO2 (R08648, EC 2.2.1.6). Catalysed by acetolactate synthase I/II/III large subunit: CBP52_01305; acetolactate synthase I/III small subunit: CBP52_01310.
Step 7: (S)-2-Aceto-2-hydroxybutanoate <=> (R)-3-Hydroxy-3-methyl-2-oxopentanoate (R05069, EC 1.1.1.86). Catalysed by ketol-acid reductoisomerase: CBP52_01315.
Step 8: (R)-3-Hydroxy-3-methyl-2-oxopentanoate <=> (R)-2,3-Dihydroxy-3-methylpentanoate. (R)-2,3-Dihydroxy-3-methylpentanoate + NADP+ <=> (R)-3-Hydroxy-3-methyl-2-oxopentanoate + NADPH + H+ (R05068, EC 1.1.1.86). Catalysed by ketol-acid reductoisomerase: CBP52_01315.
Step 9: (R)-2,3-Dihydroxy-3-methylpentanoate => (S)-3-Methyl-2-oxopentanoic acid. (R)-2,3-Dihydroxy-3-methylpentanoate <=> (S)-3-Methyl-2-oxopentanoic acid + H2O (R05070, EC 4.2.1.9). Catalysed by dihydroxy-acid dehydratase: CBP52_01250, CBP52_01270.
Step 10: (S)-3-Methyl-2-oxopentanoic acid => L-Isoleucine. L-Isoleucine + 2-Oxoglutarate <=> (S)-3-Methyl-2-oxopentanoic acid + L-Glutamate (R02199, EC 2.6.1.42). Catalysed by branched-chain amino acid aminotransferase: CBP52_05340.

Leucine biosynthesis, 2-oxoisovalerate => 2-oxoisocaproate (module M00432, complete in this genome)
Step 1: 3-Methyl-2-oxobutanoic acid + Acetyl-CoA => alpha-Isopropylmalate. alpha-Isopropylmalate + CoA <=> Acetyl-CoA + 3-Methyl-2-oxobutanoic acid + H2O (R01213, EC 2.3.3.13). Catalysed by 2-isopropylmalate synthase: CBP52_01335, CBP52_06825.
Step 2: alpha-Isopropylmalate <=> (2R,3S)-3-Isopropylmalate. alpha-Isopropylmalate <=> 2-Isopropylmaleate + H2O (R03968, EC 4.2.1.33). Catalysed by 3-isopropylmalate/(R)-2-methylmalate dehydratase large subunit: CBP52_07740; 3-isopropylmalate/(R)-2-methylmalate dehydratase small subunit: CBP52_07735. Then: (2R,3S)-3-Isopropylmalate <=> 2-Isopropylmaleate + H2O (R04001, EC 4.2.1.33). Catalysed by 3-isopropylmalate/(R)-2-methylmalate dehydratase large subunit: CBP52_07740; 3-isopropylmalate/(R)-2-methylmalate dehydratase small subunit: CBP52_07735.
Step 3: (2R,3S)-3-Isopropylmalate => 4-Methyl-2-oxopentanoate. (2R,3S)-3-Isopropylmalate + NAD+ <=> (2S)-2-Isopropyl-3-oxosuccinate + NADH + H+ (R04426, EC 1.1.1.85). Catalysed by 3-isopropylmalate dehydrogenase: CBP52_01325. Then: 4-Methyl-2-oxopentanoate + CO2 <=> (2S)-2-Isopropyl-3-oxosuccinate (R01652). Non-enzymatic.

Isoleucine biosynthesis, pyruvate => 2-oxobutanoate (module M00535, partly present)
Step 1: Pyruvate => (R)-2-Methylmalate. Reaction R07399. No gene is listed for this step.
Step 2: (R)-2-Methylmalate => 2-Methylmaleate. (R)-2-Methylmalate <=> 2-Methylmaleate + H2O (R03896, EC 4.2.1.35). Catalysed by 3-isopropylmalate/(R)-2-methylmalate dehydratase large subunit: CBP52_07740; 3-isopropylmalate/(R)-2-methylmalate dehydratase small subunit: CBP52_07735.
Step 3: 2-Methylmaleate => D-erythro-3-Methylmalate. 2-Methylmaleate + H2O <=> D-erythro-3-Methylmalate (R03898, EC 4.2.1.35). Catalysed by 3-isopropylmalate/(R)-2-methylmalate dehydratase large subunit: CBP52_07740; 3-isopropylmalate/(R)-2-methylmalate dehydratase small subunit: CBP52_07735.
Step 4: D-erythro-3-Methylmalate => 2-Oxobutanoate. 2-Oxobutanoate + CO2 + NADH + H+ <=> D-erythro-3-Methylmalate + NAD+ (R00994, EC 1.1.1.85). Catalysed by 3-isopropylmalate dehydrogenase: CBP52_01325.

Further reactions
  L-Threonine => 2-Oxobutanoate. L-Threonine <=> 2-Oxobutanoate + Ammonia (R00996, EC 4.3.1.19). Catalysed by threonine dehydratase: CBP52_00085.
  3-Methyl-2-oxobutanoic acid <=> L-Valine. L-Valine + Pyruvate <=> 3-Methyl-2-oxobutanoic acid + L-Alanine (R01215, EC 2.6.1.66). Catalysed by alanine-synthesizing transaminase: CBP52_16210.
  L-Leucine <=> 4-Methyl-2-oxopentanoate. L-Leucine + 2-Oxoglutarate <=> 4-Methyl-2-oxopentanoate + L-Glutamate (R01090, EC 2.6.1.42). Catalysed by branched-chain amino acid aminotransferase: CBP52_05340.

Modules complete in this genome
  Valine/isoleucine biosynthesis, pyruvate => valine / 2-oxobutanoate => isoleucine (M00019)
  Isoleucine biosynthesis, threonine => 2-oxobutanoate => isoleucine (M00570)
  Leucine biosynthesis, 2-oxoisovalerate => 2-oxoisocaproate (M00432)
